bg11-EX_photon_e478.046-control_2h_30Context_Model (extrevaro/e-merlin): Reactions with no subsystem
Organism: an organism or community that the file does not name
1 reaction and 2 genes.

1. Ferredoxin thioredoxin reductase, EC 1.8.7.2
   2 H+ + 2 Reduced ferredoxin + Oxidized thioredoxin → 2 Oxidized ferredoxin + Reduced thioredoxin  (cytosol)
   Genes: SGL_RS14680 and SGL_RS14935